One subsystem of KBase model GCF_000737575.1, a genome-scale metabolic model of Synechococcus sp. KORDI-49: 6 reactions and 3 genes.
The model file names no subsystems; reactions are grouped by the subsystem or pathway that their identifiers have in BiGG, VMH, KEGG or MetaCyc, so a group may be only a fragment of its pathway.

reaction | equation | compartment | EC | gene rule | PMID
Maltose alpha-D-glucosylmutase | Maltose ⇌ TRHL | cytosol | 5.4.99.16 | KR49_RS10715 | -
ATP:alpha-D-glucose-1-phosphate adenylyltransferase | ATP + Glucose-1-phosphate ⇌ PPi + ADPglucose | cytosol | 2.7.7.27 | KR49_RS02380 | -
Amylomaltase (maltotriose) | Maltose + Amylotriose ⇌ D-Glucose + Maltotetraose | cytosol | 2.4.1.25, 2.4.1.8, 3.2.1.20 | KR49_RS03095 | -
Amylomaltase (maltotetraose) | Maltose + Maltotetraose ⇌ D-Glucose + Maltopentaose | cytosol | 2.4.1.25, 2.4.1.8, 3.2.1.20 | KR49_RS03095 | -
Amylomaltase (maltopentaose) | Maltose + Maltopentaose ⇌ D-Glucose + Maltohexaose | cytosol | 2.4.1.25, 2.4.1.8, 3.2.1.20 | KR49_RS03095 | -
alpha,alpha-Trehalose-6-phosphate phosphoglucohydrolase | D-Glucose + D-glucose-6-phosphate → H2O + Trehalose 6-phosphate | cytosol | 3.2.1.122, 3.2.1.93 | - | -

Genes: KR49_RS03095, KR49_RS10715, KR49_RS02380

Subsystem: Starch and sucrose metabolism